A KEGG organism pathway
Organism: Nitrosopumilus adriaticus (Prokaryotes > Archaea > Nitrososphaerota > Nitrosopumilus) (part 2 of 4)
Genes are placed on KEGG's reference pathway by orthology. The organism may not use every step.

Reaction sequence 20 (genes listed for only part of it)
(7) 5-Carboxyamino-1-(5-phospho-D-ribosyl)imidazole <=> 1-(5-Phospho-D-ribosyl)-5-amino-4-imidazolecarboxylate (R07405, EC 5.4.99.18). Catalysed by 5-(carboxyamino)imidazole ribonucleotide mutase: purE (NADRNF5_1214).
(8) 1-(5-Phospho-D-ribosyl)-5-amino-4-imidazolecarboxylate <=> 1-(5'-Phosphoribosyl)-5-amino-4-(N-succinocarboxamide)-imidazole. Reaction R04591. No gene is listed for this step.
(9) 1-(5'-Phosphoribosyl)-5-amino-4-(N-succinocarboxamide)-imidazole <=> 1-(5'-Phosphoribosyl)-5-amino-4-imidazolecarboxamide. 1-(5'-Phosphoribosyl)-5-amino-4-(N-succinocarboxamide)-imidazole <=> Fumarate + 1-(5'-Phosphoribosyl)-5-amino-4-imidazolecarboxamide (R04559, EC 4.3.2.2). Catalysed by adenylosuccinate lyase: NADRNF5_0425.
(10) 1-(5'-Phosphoribosyl)-5-amino-4-imidazolecarboxamide <=> 1-(5'-Phosphoribosyl)-5-formamido-4-imidazolecarboxamide. Formate + ATP + 1-(5'-Phosphoribosyl)-5-amino-4-imidazolecarboxamide <=> ADP + Orthophosphate + 1-(5'-Phosphoribosyl)-5-formamido-4-imidazolecarboxamide (R06975, EC 6.3.4.23). Catalysed by 5-formaminoimidazole-4-carboxamide-1-(beta)-D-ribofuranosyl 5'-monophosphate synthetase: purP (NADRNF5_1179), NADRNF5_1308.
(11) 1-(5'-Phosphoribosyl)-5-formamido-4-imidazolecarboxamide <=> IMP. Reaction R01127. No gene is listed for this step.

Reaction sequence 21 (genes listed for only part of it)
(1) Acetyl-CoA + Oxaloacetate <=> Citrate. Reaction R00351 (gltA), as in step 1 of reaction sequence 8.
(2) Citrate <=> Isocitrate. Reaction R01325 (aco), as in step 2 of reaction sequence 8. Then: Reaction R01900 (aco), as in step 2 of reaction sequence 8. Alternatively: Reaction R01324 (aco), as in step 2 of reaction sequence 8.
(3) Isocitrate <=> 2-Oxoglutarate. Reaction R00709 (icd), as in step 3 of reaction sequence 8.
(4) 2-Oxoglutarate + Enzyme N6-(lipoyl)lysine => [Dihydrolipoyllysine-residue succinyltransferase] S-succinyldihydrolipoyllysine. Reaction R00621 then R03316 or R01700. No gene is listed for this step.
(5) [Dihydrolipoyllysine-residue succinyltransferase] S-succinyldihydrolipoyllysine => Succinyl-CoA + Enzyme N6-(dihydrolipoyl)lysine. Reaction R02570. No gene is listed for this step.
(6) Enzyme N6-(dihydrolipoyl)lysine <=> Enzyme N6-(lipoyl)lysine. Reaction R07618. No gene is listed for this step.
  Alternative to steps 4-5: 2-Oxoglutarate <=> Succinyl-CoA. 2 Reduced ferredoxin + Succinyl-CoA + CO2 + 2 H+ <=> 2 Oxidized ferredoxin + 2-Oxoglutarate + CoA (R01197, EC 1.2.7.11, 1.2.7.3). Catalysed by 2-oxoglutarate/2-oxoacid ferredoxin oxidoreductase subunit alpha: NADRNF5_1762; 2-oxoglutarate/2-oxoacid ferredoxin oxidoreductase subunit beta: NADRNF5_1761.
(7) Succinyl-CoA <=> Succinate. ATP + Succinate + CoA <=> ADP + Orthophosphate + Succinyl-CoA (R00405, EC 6.2.1.5). Catalysed by succinyl-CoA synthetase alpha subunit: sucD (NADRNF5_0764); succinyl-CoA synthetase beta subunit: sucC (NADRNF5_0765).
(8) Succinate <=> Fumarate. Quinone + Succinate <=> Hydroquinone + Fumarate (R02164, EC 1.3.5.1). Catalysed by succinate dehydrogenase flavoprotein subunit: sdhA (NADRNF5_1992); succinate dehydrogenase iron-sulfur subunit: sdhB (NADRNF5_1989); succinate dehydrogenase cytochrome b subunit: sdhC (NADRNF5_1991); succinate dehydrogenase membrane anchor subunit: sdhD (NADRNF5_1990).
(9) Fumarate <=> (S)-Malate. Reaction R01082. No gene is listed for this step.
(10) (S)-Malate <=> Oxaloacetate. (S)-Malate + NAD+ <=> Oxaloacetate + NADH + H+ (R00342, EC 1.1.1.37). Catalysed by malate dehydrogenase: NADRNF5_1476, mdh (NADRNF5_1914).

Reaction sequence 22 (genes listed for only part of it)
(1) 5-Phospho-alpha-D-ribose 1-diphosphate <=> 1-(5-Phospho-D-ribosyl)-ATP. 1-(5-Phospho-D-ribosyl)-ATP + Diphosphate <=> ATP + 5-Phospho-alpha-D-ribose 1-diphosphate (R01071, EC 2.4.2.17). Catalysed by ATP phosphoribosyltransferase: hisG (NADRNF5_0332).
(2) 1-(5-Phospho-D-ribosyl)-ATP <=> Phosphoribosyl-AMP. Reaction R04035. No gene is listed for this step.
(3) Phosphoribosyl-AMP <=> 5-(5-Phospho-D-ribosylaminoformimino)-1-(5-phosphoribosyl)-imidazole-4-carboxamide. Phosphoribosyl-AMP + H2O <=> 5-(5-Phospho-D-ribosylaminoformimino)-1-(5-phosphoribosyl)-imidazole-4-carboxamide (R04037, EC 3.5.4.19). Catalysed by phosphoribosyl-AMP cyclohydrolase: hisI (NADRNF5_0340).
(4) 5-(5-Phospho-D-ribosylaminoformimino)-1-(5-phosphoribosyl)-imidazole-4-carboxamide <=> N-(5'-Phospho-D-1'-ribulosylformimino)-5-amino-1-(5''-phospho-D-ribosyl)-4-imidazolecarboxamide (R04640, EC 5.3.1.16). Catalysed by phosphoribosylformimino-5-aminoimidazole carboxamide ribotide isomerase: hisA (NADRNF5_0338).
(5) N-(5'-Phospho-D-1'-ribulosylformimino)-5-amino-1-(5''-phospho-D-ribosyl)-4-imidazolecarboxamide <=> D-erythro-1-(Imidazol-4-yl)glycerol 3-phosphate. N-(5'-Phospho-D-1'-ribulosylformimino)-5-amino-1-(5''-phospho-D-ribosyl)-4-imidazolecarboxamide + L-Glutamine <=> D-erythro-1-(Imidazol-4-yl)glycerol 3-phosphate + 1-(5'-Phosphoribosyl)-5-amino-4-imidazolecarboxamide + L-Glutamate (R04558, EC 4.3.2.10). Catalysed by imidazole glycerol-phosphate synthase subunit HisF: hisF (NADRNF5_0339); imidazole glycerol-phosphate synthase subunit HisH: hisH (NADRNF5_0337).
(6) D-erythro-1-(Imidazol-4-yl)glycerol 3-phosphate <=> 3-(Imidazol-4-yl)-2-oxopropyl phosphate. D-erythro-1-(Imidazol-4-yl)glycerol 3-phosphate <=> 3-(Imidazol-4-yl)-2-oxopropyl phosphate + H2O (R03457, EC 4.2.1.19). Catalysed by imidazoleglycerol-phosphate dehydratase: hisB (NADRNF5_0336).
(7) 3-(Imidazol-4-yl)-2-oxopropyl phosphate <=> L-Histidinol phosphate. L-Histidinol phosphate + 2-Oxoglutarate <=> 3-(Imidazol-4-yl)-2-oxopropyl phosphate + L-Glutamate (R03243, EC 2.6.1.9). Catalysed by histidinol-phosphate aminotransferase: NADRNF5_0334.
(8) L-Histidinol phosphate <=> L-Histidinol. Reaction R03013. No gene is listed for this step.
(9) L-Histidinol <=> L-Histidinal. L-Histidinol + NAD+ <=> L-Histidinal + NADH + H+ (R03012, EC 1.1.1.23). Catalysed by histidinol dehydrogenase: hisD (NADRNF5_0333).
(10) L-Histidinal <=> L-Histidine. L-Histidinal + H2O + NAD+ <=> L-Histidine + NADH + H+ (R01163, EC 1.1.1.23). Catalysed by histidinol dehydrogenase: hisD.

Reaction sequence 23
(1) ADP <=> dADP. dADP + Thioredoxin disulfide + H2O <=> Thioredoxin + ADP (R02017, EC 1.17.4.1). Catalysed by ribonucleoside-diphosphate reductase alpha chain: NADRNF5_0253.
(2) dADP <=> dATP. ATP + dADP <=> ADP + dATP (R01137, EC 2.7.4.6). Catalysed by nucleoside-diphosphate kinase: ndk.
(3) New starting compound: GDP <=> dGDP. dGDP + Thioredoxin disulfide + H2O <=> GDP + Thioredoxin (R02019, EC 1.17.4.1). Catalysed by ribonucleoside-diphosphate reductase alpha chain: NADRNF5_0253.
(4) dGDP <=> dGTP. ATP + dGDP <=> ADP + dGTP (R01857, EC 2.7.4.6). Catalysed by nucleoside-diphosphate kinase: ndk.
(5) New starting compound: CDP <=> dCDP. dCDP + Thioredoxin disulfide + H2O <=> Thioredoxin + CDP (R02024, EC 1.17.4.1). Catalysed by ribonucleoside-diphosphate reductase alpha chain: NADRNF5_0253.
(6) dCDP <=> dCTP. ATP + dCDP <=> ADP + dCTP (R02326, EC 2.7.4.6). Catalysed by nucleoside-diphosphate kinase: ndk.
(7) New starting compound: UDP <=> dUDP. dUDP + Thioredoxin disulfide + H2O <=> Thioredoxin + UDP (R02018, EC 1.17.4.1). Catalysed by ribonucleoside-diphosphate reductase alpha chain: NADRNF5_0253.
(8) dUDP <=> dUTP. ATP + dUDP <=> ADP + dUTP (R02331, EC 2.7.4.6). Catalysed by nucleoside-diphosphate kinase: ndk.

Reaction sequence 24 (genes listed for only part of it)
(1) Acetyl-CoA <=> Pyruvate. 2 Reduced ferredoxin + Acetyl-CoA + CO2 + 2 H+ <=> 2 Oxidized ferredoxin + Pyruvate + CoA (R01196, EC 1.2.7.11). Catalysed by 2-oxoglutarate/2-oxoacid ferredoxin oxidoreductase subunit alpha: NADRNF5_1762; 2-oxoglutarate/2-oxoacid ferredoxin oxidoreductase subunit beta: NADRNF5_1761.
(2) Pyruvate <=> Phosphoenolpyruvate. ATP + Pyruvate + Orthophosphate <=> AMP + Phosphoenolpyruvate + Diphosphate (R00206, EC 2.7.9.1). Catalysed by pyruvate, orthophosphate dikinase: NADRNF5_1024.
(3) Phosphoenolpyruvate <=> Oxaloacetate. Reaction R00345. No gene is listed for this step.
(4) Oxaloacetate <=> (S)-Malate. Reaction R00342 (NADRNF5_1476, mdh), as in step 10 of reaction sequence 21.
(5) (S)-Malate <=> Fumarate. Reaction R01082. No gene is listed for this step.
(6) Fumarate <=> Succinate. Reaction R02164 (sdhA, sdhB, sdhC, sdhD), as in step 8 of reaction sequence 21.
(7) Succinate <=> Succinyl-CoA. Reaction R00405 (sucD, sucC), as in step 7 of reaction sequence 21.
(8) Succinyl-CoA <=> 2-Oxoglutarate. Reaction R01197 (NADRNF5_1762, NADRNF5_1761), as in the alternative to steps 4-5 of reaction sequence 21.
(9) 2-Oxoglutarate <=> Isocitrate. Reaction R00267. No gene is listed for this step.
(10) Isocitrate <=> cis-Aconitate. Reaction R01900 (aco), as in step 2 of reaction sequence 8.
(11) cis-Aconitate <=> Citrate. Reaction R01325 (aco), as in step 2 of reaction sequence 8.
(12) Citrate <=> (3S)-Citryl-CoA. Reaction R01322. No gene is listed for this step.
(13) (3S)-Citryl-CoA <=> Oxaloacetate + Acetyl-CoA. Reaction R00354. No gene is listed for this step.

Reaction sequence 25 (genes listed for only part of it)
(1) 3-Methyl-2-oxobutanoic acid <=> 2-Dehydropantoate. 5,10-Methylenetetrahydrofolate + 3-Methyl-2-oxobutanoic acid + H2O <=> Tetrahydrofolate + 2-Dehydropantoate (R01226, EC 2.1.2.11). Catalysed by 3-methyl-2-oxobutanoate hydroxymethyltransferase: panB (NADRNF5_0152).
(2) 2-Dehydropantoate <=> (R)-Pantoate. Reaction R02472. No gene is listed for this step.
(3) (R)-Pantoate <=> (R)-4-Phosphopantoate. ATP + (R)-Pantoate <=> ADP + (R)-4-Phosphopantoate (R09378, EC 2.7.1.169). Catalysed by pantoate kinase: NADRNF5_0154.
(4) (R)-4-Phosphopantoate <=> D-4'-Phosphopantothenate. ATP + (R)-4-Phosphopantoate + beta-Alanine <=> AMP + Diphosphate + D-4'-Phosphopantothenate (R09379, EC 6.3.2.36). Catalysed by 4-phosphopantoate---beta-alanine ligase: NADRNF5_0153.
(5) D-4'-Phosphopantothenate <=> (R)-4'-Phosphopantothenoyl-L-cysteine. CTP + D-4'-Phosphopantothenate + L-Cysteine <=> CMP + Diphosphate + (R)-4'-Phosphopantothenoyl-L-cysteine (R04231, EC 6.3.2.5). Catalysed by phosphopantothenoylcysteine decarboxylase / phosphopantothenate---cysteine ligase: NADRNF5_0151.
(6) (R)-4'-Phosphopantothenoyl-L-cysteine <=> Pantetheine 4'-phosphate. (R)-4'-Phosphopantothenoyl-L-cysteine <=> Pantetheine 4'-phosphate + CO2 (R03269, EC 4.1.1.36). Catalysed by phosphopantothenoylcysteine decarboxylase / phosphopantothenate---cysteine ligase: NADRNF5_0151.
(7) Pantetheine 4'-phosphate <=> Dephospho-CoA. ATP + Pantetheine 4'-phosphate <=> Diphosphate + Dephospho-CoA (R03035, EC 2.7.7.3). Catalysed by pantetheine-phosphate adenylyltransferase: coaD (NADRNF5_0402).
(8) Dephospho-CoA <=> CoA. GTP + Dephospho-CoA <=> GDP + CoA (R12608, EC 2.7.1.237). Catalysed by GTP-dependent dephospho-CoA kinase: NADRNF5_0710.

Reaction sequence 26 (genes listed for only part of it)
(1) GTP <=> Formamidopyrimidine nucleoside triphosphate. GTP + H2O <=> Formamidopyrimidine nucleoside triphosphate (R00428, EC 3.5.4.16). Catalysed by GTP cyclohydrolase IA: folE (NADRNF5_0030).
(2) Formamidopyrimidine nucleoside triphosphate <=> 2,5-Diaminopyrimidine nucleoside triphosphate. Formamidopyrimidine nucleoside triphosphate + H2O <=> 2,5-Diaminopyrimidine nucleoside triphosphate + Formate (R05046, EC 3.5.4.16). Catalysed by GTP cyclohydrolase IA: folE.
(3) 2,5-Diaminopyrimidine nucleoside triphosphate <=> 2,5-Diamino-6-(5'-triphosphoryl-3',4'-trihydroxy-2'-oxopentyl)-amino-4-oxopyrimidine (R05048, EC 3.5.4.16). Catalysed by GTP cyclohydrolase IA: folE.
(4) 2,5-Diamino-6-(5'-triphosphoryl-3',4'-trihydroxy-2'-oxopentyl)-amino-4-oxopyrimidine <=> 7,8-Dihydroneopterin 3'-triphosphate. 7,8-Dihydroneopterin 3'-triphosphate + H2O <=> 2,5-Diamino-6-(5'-triphosphoryl-3',4'-trihydroxy-2'-oxopentyl)-amino-4-oxopyrimidine (R04639, EC 3.5.4.16). Catalysed by GTP cyclohydrolase IA: folE.
(5) 7,8-Dihydroneopterin 3'-triphosphate <=> 6-Carboxy-5,6,7,8-tetrahydropterin. 7,8-Dihydroneopterin 3'-triphosphate + H2O <=> 6-Carboxy-5,6,7,8-tetrahydropterin + Acetaldehyde + Triphosphate (R09959, EC 4.1.2.50). Catalysed by 6-pyruvoyltetrahydropterin/6-carboxytetrahydropterin synthase: NADRNF5_0422.
(6) 6-Carboxy-5,6,7,8-tetrahydropterin <=> 7-Carboxy-7-carbaguanine. 6-Carboxy-5,6,7,8-tetrahydropterin <=> 7-Carboxy-7-carbaguanine + Ammonia (R10002, EC 4.3.99.3). Catalysed by 7-carboxy-7-deazaguanine synthase: queE (NADRNF5_0031).
(7) 7-Carboxy-7-carbaguanine <=> 7-Cyano-7-carbaguanine. 2 ATP + Ammonia + 7-Carboxy-7-carbaguanine <=> 2 AMP + 2 Diphosphate + 7-Cyano-7-carbaguanine (R09978, EC 6.3.4.20). Catalysed by 7-cyano-7-deazaguanine synthase: queC (NADRNF5_0028).
(8) 7-Cyano-7-carbaguanine <=> 7-Aminomethyl-7-carbaguanine. Reaction R07605. No gene is listed for this step.

Reaction sequence 27 (genes listed for only part of it)
(1) beta-D-Glucose 6-phosphate <=> D-Glucono-1,5-lactone 6-phosphate. Reaction R02736 or R10907. No gene is listed for this step.
(2) D-Glucono-1,5-lactone 6-phosphate <=> 6-Phospho-D-gluconate. Reaction R02035. No gene is listed for this step.
(3) 6-Phospho-D-gluconate <=> D-Ribulose 5-phosphate. Reaction R01528 or R10221. No gene is listed for this step.
(4) D-Ribulose 5-phosphate <=> D-Xylulose 5-phosphate. Reaction R01529. No gene is listed for this step.
(5) From the product of step 3: D-Ribulose 5-phosphate <=> D-Ribose 5-phosphate. Reaction R01056 (rpiA), as in step 12 of reaction sequence 19.
(6) D-Ribose 5-phosphate + D-Xylulose 5-phosphate <=> Sedoheptulose 7-phosphate + D-Glyceraldehyde 3-phosphate. Reaction R01641 (NADRNF5_1951, NADRNF5_1952), as in step 11 of reaction sequence 19.
(7) Sedoheptulose 7-phosphate + D-Glyceraldehyde 3-phosphate <=> D-Erythrose 4-phosphate + D-Fructose 6-phosphate. Reaction R08575 (tal), as in step 9 of reaction sequence 19.
(8) D-Erythrose 4-phosphate + D-Xylulose 5-phosphate <=> D-Fructose 6-phosphate + D-Glyceraldehyde 3-phosphate. Reaction R01067 (NADRNF5_1951, NADRNF5_1952), as in step 7 of reaction sequence 19.
(9) D-Fructose 6-phosphate <=> alpha-D-Glucose 6-phosphate. alpha-D-Glucose 6-phosphate <=> D-Fructose 6-phosphate (R13199, EC 5.3.1.9). Catalysed by glucose/mannose-6-phosphate isomerase: NADRNF5_2113.
(10) alpha-D-Glucose 6-phosphate <=> beta-D-Glucose 6-phosphate (R02739, EC 5.3.1.9). Catalysed by glucose/mannose-6-phosphate isomerase: NADRNF5_2113.

Reaction sequence 28
(1) L-Aspartate <=> Iminoaspartate. L-Aspartate + NAD+ <=> Iminoaspartate + NADH + H+ (R07410, EC 1.4.1.21). Catalysed by aspartate dehydrogenase: nadX (NADRNF5_0703). Alternatively: L-Aspartate + NADP+ <=> Iminoaspartate + NADPH + H+ (R07407, EC 1.4.1.21). Catalysed by aspartate dehydrogenase: nadX.
(2) Iminoaspartate <=> Quinolinate. Quinolinate + 2 H2O + Orthophosphate <=> Iminoaspartate + Glycerone phosphate (R04292, EC 2.5.1.72). Catalysed by quinolinate synthase: nadA (NADRNF5_0704).
(3) Quinolinate <=> Nicotinate D-ribonucleotide. Nicotinate D-ribonucleotide + Diphosphate + CO2 <=> Quinolinate + 5-Phospho-alpha-D-ribose 1-diphosphate (R03348, EC 2.4.2.19). Catalysed by nicotinate-nucleotide pyrophosphorylase (carboxylating): nadC (NADRNF5_0706).
(4) Nicotinate D-ribonucleotide <=> Deamino-NAD+. ATP + Nicotinate D-ribonucleotide <=> Diphosphate + Deamino-NAD+ (R03005, EC 2.7.7.1). Catalysed by nicotinamide-nucleotide adenylyltransferase: NADRNF5_0139, NADRNF5_1004.
(5) Deamino-NAD+ <=> NAD+. ATP + Deamino-NAD+ + Ammonia <=> AMP + Diphosphate + NAD+ (R00189, EC 6.3.1.5). Catalysed by NAD+ synthase: nadE (NADRNF5_0987), NADRNF5_2123.

Reaction sequence 29 (genes listed for only part of it)
(1) Cob(II)yrinate a,c diamide <=> Adenosyl cobyrinate a,c diamide. 2 ATP + 2 Cob(II)yrinate a,c diamide + [Reduced NADPH---hemoprotein reductase] <=> 2 Triphosphate + 2 Adenosyl cobyrinate a,c diamide + [Oxidized NADPH---hemoprotein reductase] (R12184, EC 2.5.1.17). Catalysed by cob(I)alamin adenosyltransferase: NADRNF5_1199; cob(I)alamin adenosyltransferase: NADRNF5_2198.
(2) Adenosyl cobyrinate a,c diamide <=> Adenosyl cobyrinate hexaamide. Adenosyl cobyrinate a,c diamide + 4 L-Glutamine + 4 ATP + 4 H2O <=> Adenosyl cobyrinate hexaamide + 4 L-Glutamate + 4 Orthophosphate + 4 ADP (R05225, EC 6.3.5.10). Catalysed by adenosylcobyric acid synthase: cobQ (NADRNF5_0308).
(3) Adenosyl cobyrinate hexaamide <=> Adenosyl cobinamide. ATP + Adenosyl cobyrinate hexaamide + (R)-1-Aminopropan-2-ol <=> ADP + Orthophosphate + Adenosyl cobinamide (R07302, EC 6.3.1.10). Catalysed by adenosylcobinamide-phosphate synthase: cobD (NADRNF5_0309).
(4) Adenosyl cobinamide <=> Adenosyl cobinamide phosphate. Reaction R05221 or R06558. No gene is listed for this step.
  Alternative to steps 3-4: Adenosyl cobyrinate hexaamide <=> Adenosyl cobinamide phosphate. Adenosyl cobyrinate hexaamide + D-1-Aminopropan-2-ol O-phosphate + ATP <=> Adenosyl cobinamide phosphate + ADP + Orthophosphate (R06529, EC 6.3.1.10). Catalysed by adenosylcobinamide-phosphate synthase: cobD.
(5) Adenosyl cobinamide phosphate <=> Adenosine-GDP-cobinamide. Adenosyl cobinamide phosphate + GTP <=> Adenosine-GDP-cobinamide + Diphosphate (R05222, EC 2.7.7.62). Catalysed by adenosylcobinamide-phosphate guanylyltransferase: NADRNF5_0311.
(6) New starting compound: Dimethylbenzimidazole <=> N1-(5-Phospho-alpha-D-ribosyl)-5,6-dimethylbenzimidazole. Reaction R04148. No gene is listed for this step.
(7) N1-(5-Phospho-alpha-D-ribosyl)-5,6-dimethylbenzimidazole <=> alpha-Ribazole. Reaction R04594. No gene is listed for this step.
(8) Adenosine-GDP-cobinamide + alpha-Ribazole <=> Cobamide coenzyme. Cobamide coenzyme + GMP <=> Adenosine-GDP-cobinamide + alpha-Ribazole (R05223, EC 2.7.8.26). Catalysed by adenosylcobinamide-GDP ribazoletransferase: cobS (NADRNF5_0310).

Reaction sequence 30 (genes listed for only part of it)
(1) L-Glutamyl-tRNA(Glu) <=> (S)-4-Amino-5-oxopentanoate. L-Glutamyl-tRNA(Glu) + NADPH + H+ <=> (S)-4-Amino-5-oxopentanoate + tRNA(Glu) + NADP+ (R04109, EC 1.2.1.70). Catalysed by glutamyl-tRNA reductase: hemA (NADRNF5_1676), hemA (NADRNF5_1985).
(2) (S)-4-Amino-5-oxopentanoate <=> 5-Aminolevulinate. 5-Aminolevulinate <=> (S)-4-Amino-5-oxopentanoate (R02272, EC 5.4.3.8). Catalysed by glutamate-1-semialdehyde 2,1-aminomutase: hemL (NADRNF5_0925), hemL (NADRNF5_1698).
(3) 5-Aminolevulinate <=> Porphobilinogen. 2 5-Aminolevulinate <=> Porphobilinogen + 2 H2O (R00036, EC 4.2.1.24). Catalysed by porphobilinogen synthase: hemB (NADRNF5_1677).
(4) Porphobilinogen <=> Hydroxymethylbilane. Reaction R00084. No gene is listed for this step.
(5) Hydroxymethylbilane <=> Uroporphyrinogen III. Hydroxymethylbilane <=> Uroporphyrinogen III + H2O (R03165, EC 4.2.1.75). Catalysed by uroporphyrinogen-III synthase: NADRNF5_1695.
(6) Uroporphyrinogen III <=> Precorrin 2. Reaction R03194 (NADRNF5_1696), as in step 1 of reaction sequence 18.
(7) Precorrin 2 <=> Sirohydrochlorin. Reaction R03947 (NADRNF5_1675), as in step 2 of reaction sequence 18.
(8) Sirohydrochlorin <=> Siroheme. Reaction R02864. No gene is listed for this step.

Reaction sequence 31 (genes listed for only part of it)
(1) Uroporphyrinogen III <=> Precorrin 2. Reaction R03194 (NADRNF5_1696), as in step 1 of reaction sequence 18.
(2) Precorrin 2 <=> Precorrin 3A. S-Adenosyl-L-methionine + Precorrin 2 <=> S-Adenosyl-L-homocysteine + Precorrin 3A + H+ (R03948, EC 2.1.1.130). Catalysed by precorrin-2/cobalt-factor-2 C20-methyltransferase: NADRNF5_0009.
(3) Precorrin 3A <=> Precorrin 3B. Reaction R05217. No gene is listed for this step.
(4) Precorrin 3B <=> Precorrin 4. S-Adenosyl-L-methionine + Precorrin 3B <=> S-Adenosyl-L-homocysteine + Precorrin 4 (R05180, EC 2.1.1.131). Catalysed by precorrin-3B C17-methyltransferase / cobalt-factor III methyltransferase: cobJ.
(5) Precorrin 4 <=> Precorrin 5. S-Adenosyl-L-methionine + Precorrin 4 <=> S-Adenosyl-L-homocysteine + Precorrin 5 (R05181, EC 2.1.1.133). Catalysed by precorrin-4/cobalt-precorrin-4 C11-methyltransferase: cbiF.
(6) Precorrin 5 <=> Precorrin 6X. Reaction R05219. No gene is listed for this step.
(7) Precorrin 6X <=> Precorrin 6Y. Reaction R05150. No gene is listed for this step.
(8) Precorrin 6Y <=> Precorrin 8X. Reaction R05149. No gene is listed for this step.
(9) Precorrin 8X <=> Hydrogenobyrinate (R05177, EC 5.4.99.61). Catalysed by precorrin-8X/cobalt-precorrin-8 methylmutase: cbiC.
(10) Hydrogenobyrinate <=> Hydrogenobyrinate a,c diamide. Hydrogenobyrinate + 2 L-Glutamine + 2 ATP + 2 H2O <=> Hydrogenobyrinate a,c diamide + 2 Orthophosphate + 2 L-Glutamate + 2 ADP (R05224, EC 6.3.5.9). Catalysed by cobyrinic acid a,c-diamide synthase: cobB.
(11) Hydrogenobyrinate a,c diamide <=> Cob(II)yrinate a,c diamide. Reaction R05227. No gene is listed for this step.

Reaction sequence 32 (genes listed for only part of it)
(1) Phosphoenolpyruvate + D-Erythrose 4-phosphate <=> 2-Dehydro-3-deoxy-D-arabino-heptonate 7-phosphate. Reaction R01826. No gene is listed for this step.
(2) 2-Dehydro-3-deoxy-D-arabino-heptonate 7-phosphate <=> 3-Dehydroquinate. Reaction R03083. No gene is listed for this step.
(3) 3-Dehydroquinate <=> 3-Dehydroshikimate. 3-Dehydroquinate <=> 3-Dehydroshikimate + H2O (R03084, EC 4.2.1.10). Catalysed by 3-dehydroquinate dehydratase I: aroD (NADRNF5_1627).
(4) 3-Dehydroshikimate <=> Shikimate. Shikimate + NADP+ <=> 3-Dehydroshikimate + NADPH + H+ (R02413, EC 1.1.1.25). Catalysed by shikimate dehydrogenase: aroE (NADRNF5_1628).
(5) Shikimate <=> Shikimate 3-phosphate. ATP + Shikimate <=> ADP + Shikimate 3-phosphate (R02412, EC 2.7.1.71). Catalysed by shikimate kinase: aroK (NADRNF5_1629).
(6) Shikimate 3-phosphate <=> 5-O-(1-Carboxyvinyl)-3-phosphoshikimate. Phosphoenolpyruvate + Shikimate 3-phosphate <=> Orthophosphate + 5-O-(1-Carboxyvinyl)-3-phosphoshikimate (R03460, EC 2.5.1.19). Catalysed by 3-phosphoshikimate 1-carboxyvinyltransferase: aroA (NADRNF5_1630).
(7) 5-O-(1-Carboxyvinyl)-3-phosphoshikimate <=> Chorismate. 5-O-(1-Carboxyvinyl)-3-phosphoshikimate <=> Chorismate + Orthophosphate (R01714, EC 4.2.3.5). Catalysed by chorismate synthase: aroC (NADRNF5_1633).

Reaction sequence 33 (genes listed for only part of it)
(1) Chorismate <=> Anthranilate. Chorismate + Ammonia <=> Anthranilate + Pyruvate + H2O (R00985, EC 4.1.3.27). Catalysed by anthranilate synthase component I: trpE (NADRNF5_1095); anthranilate synthase component II: trpG (NADRNF5_1094). Alternatively: Chorismate + L-Glutamine <=> Anthranilate + Pyruvate + L-Glutamate (R00986, EC 4.1.3.27). Catalysed by anthranilate synthase component I: trpE; anthranilate synthase component II: trpG.
(2) Anthranilate <=> N-(5-Phospho-D-ribosyl)anthranilate. N-(5-Phospho-D-ribosyl)anthranilate + Diphosphate <=> Anthranilate + 5-Phospho-alpha-D-ribose 1-diphosphate (R01073, EC 2.4.2.18). Catalysed by anthranilate phosphoribosyltransferase: trpD (NADRNF5_1092).
(3) N-(5-Phospho-D-ribosyl)anthranilate <=> 1-(2-Carboxyphenylamino)-1-deoxy-D-ribulose 5-phosphate. Reaction R03509. No gene is listed for this step.
(4) 1-(2-Carboxyphenylamino)-1-deoxy-D-ribulose 5-phosphate <=> Indoleglycerol phosphate. 1-(2-Carboxyphenylamino)-1-deoxy-D-ribulose 5-phosphate <=> Indoleglycerol phosphate + CO2 + H2O (R03508, EC 4.1.1.48). Catalysed by indole-3-glycerol phosphate synthase: trpC (NADRNF5_1091).
(5) Indoleglycerol phosphate <=> L-Tryptophan. L-Serine + Indoleglycerol phosphate <=> L-Tryptophan + D-Glyceraldehyde 3-phosphate + H2O (R02722, EC 4.2.1.20). Catalysed by tryptophan synthase alpha chain: trpA (NADRNF5_1089); tryptophan synthase beta chain: trpB (NADRNF5_1090).

Reaction sequence 34 (genes listed for only part of it)
(1) L-Glutamine <=> Carbamoyl phosphate. 2 ATP + L-Glutamine + HCO3- + H2O <=> 2 ADP + Orthophosphate + L-Glutamate + Carbamoyl phosphate (R00575, EC 6.3.5.5). Catalysed by carbamoyl-phosphate synthase large subunit: carB (NADRNF5_0850); carbamoyl-phosphate synthase small subunit: carA (NADRNF5_0849).
(2) Carbamoyl phosphate <=> N-Carbamoyl-L-aspartate. Carbamoyl phosphate + L-Aspartate <=> Orthophosphate + N-Carbamoyl-L-aspartate (R01397, EC 2.1.3.2). Catalysed by aspartate carbamoyltransferase catalytic subunit: pyrB (NADRNF5_0192); aspartate carbamoyltransferase regulatory subunit: pyrI (NADRNF5_0191).
(3) N-Carbamoyl-L-aspartate <=> (S)-Dihydroorotate. Reaction R01993. No gene is listed for this step.
(4) (S)-Dihydroorotate <=> Orotate. (S)-Dihydroorotate + NAD+ <=> Orotate + H+ + NADH (R01869, EC 1.3.1.14). Catalysed by dihydroorotate dehydrogenase electron transfer subunit: pyrK (NADRNF5_0491); dihydroorotate dehydrogenase (NAD+) catalytic subunit: pyrD (NADRNF5_0490).
(5) Orotate + 5-Phospho-alpha-D-ribose 1-diphosphate <=> Orotidine 5'-phosphate. Orotidine 5'-phosphate + Diphosphate <=> Orotate + 5-Phospho-alpha-D-ribose 1-diphosphate (R01870, EC 2.4.2.10). Catalysed by orotate phosphoribosyltransferase: pyrE (NADRNF5_1962).
(6) Orotidine 5'-phosphate <=> UMP. Orotidine 5'-phosphate <=> UMP + CO2 (R00965, EC 4.1.1.23). Catalysed by orotidine-5'-phosphate decarboxylase: NADRNF5_0461.

Reaction sequence 35 (genes listed for only part of it)
(1) GTP <=> 2,5-Diamino-6-(5-phospho-D-ribosylamino)pyrimidin-4(3H)-one. Reaction R00425. No gene is listed for this step.
(2) 2,5-Diamino-6-(5-phospho-D-ribosylamino)pyrimidin-4(3H)-one => 2,5-Diamino-6-(5-phospho-D-ribitylamino)pyrimidin-4(3H)-one. 2,5-Diamino-6-(5-phospho-D-ribosylamino)pyrimidin-4(3H)-one + NADH + H+ <=> 2,5-Diamino-6-(5-phospho-D-ribitylamino)pyrimidin-4(3H)-one + NAD+ (R09375, EC 1.1.1.302). Catalysed by 2,5-diamino-6-(ribosylamino)-4(3H)-pyrimidinone 5'-phosphate reductase: NADRNF5_0272. Alternatively: 2,5-Diamino-6-(5-phospho-D-ribosylamino)pyrimidin-4(3H)-one + NADPH + H+ <=> 2,5-Diamino-6-(5-phospho-D-ribitylamino)pyrimidin-4(3H)-one + NADP+ (R09376, EC 1.1.1.302). Catalysed by 2,5-diamino-6-(ribosylamino)-4(3H)-pyrimidinone 5'-phosphate reductase: NADRNF5_0272.
(3) 2,5-Diamino-6-(5-phospho-D-ribitylamino)pyrimidin-4(3H)-one <=> 5-Amino-6-(5'-phospho-D-ribitylamino)uracil. Reaction R09377. No gene is listed for this step.
(4) 5-Amino-6-(5'-phospho-D-ribitylamino)uracil <=> 5-Amino-6-(1-D-ribitylamino)uracil. Reaction R07280. No gene is listed for this step.
(5) New starting compound: D-Ribulose 5-phosphate <=> L-3,4-Dihydroxybutan-2-one 4-phosphate. D-Ribulose 5-phosphate <=> L-3,4-Dihydroxybutan-2-one 4-phosphate + Formate (R07281, EC 4.1.99.12). Catalysed by 3,4-dihydroxy 2-butanone 4-phosphate synthase: ribB (NADRNF5_0268).
(6) 5-Amino-6-(1-D-ribitylamino)uracil + L-3,4-Dihydroxybutan-2-one 4-phosphate <=> 6,7-Dimethyl-8-(D-ribityl)lumazine. 5-Amino-6-(1-D-ribitylamino)uracil + L-3,4-Dihydroxybutan-2-one 4-phosphate <=> 6,7-Dimethyl-8-(D-ribityl)lumazine + 2 H2O + Orthophosphate (R04457, EC 2.5.1.78). Catalysed by 6,7-dimethyl-8-ribityllumazine synthase: ribH (NADRNF5_0269).
(7) 6,7-Dimethyl-8-(D-ribityl)lumazine <=> Riboflavin. 2 6,7-Dimethyl-8-(D-ribityl)lumazine <=> Riboflavin + 5-Amino-6-(1-D-ribitylamino)uracil (R00066, EC 2.5.1.9). Catalysed by riboflavin synthase: ribE (NADRNF5_0267).
(8) Riboflavin <=> FMN. Reaction R00549. No gene is listed for this step.
(9) FMN <=> FAD. ATP + FMN <=> Diphosphate + FAD (R00161, EC 2.7.7.2). Catalysed by FAD synthetase: NADRNF5_0658.

Reaction sequence 36 (genes listed for only part of it)
(1) IMP <=> Xanthosine 5'-phosphate. IMP + NAD+ + H2O <=> Xanthosine 5'-phosphate + NADH + H+ (R01130, EC 1.1.1.205). Catalysed by IMP dehydrogenase: guaB (NADRNF5_0322).
(2) Xanthosine 5'-phosphate <=> GMP. ATP + Xanthosine 5'-phosphate + Ammonia <=> AMP + Diphosphate + GMP (R01230, EC 6.3.5.2). Catalysed by GMP synthase (glutamine-hydrolysing): guaA (NADRNF5_0318), NADRNF5_2208. Alternatively: ATP + Xanthosine 5'-phosphate + L-Glutamine + H2O <=> AMP + Diphosphate + GMP + L-Glutamate (R01231, EC 6.3.5.2). Catalysed by GMP synthase (glutamine-hydrolysing): guaA, NADRNF5_2208.
(3) GMP <=> GDP. Reaction R00332. No gene is listed for this step.
(4) GDP <=> GTP. ATP + GDP <=> ADP + GTP (R00330, EC 2.7.4.6). Catalysed by nucleoside-diphosphate kinase: ndk.

This pathway is Metabolic pathways - Nitrosopumilus adriaticus.
KEGG pathway nin01100
